Iron uptake and metabolism in an organism or community that the file does not name
Subsystem of SRR9275259.asm1 (Gibbons-Lab/2021_microbiome_course_data), a genome-scale metabolic model of an organism or community that the file does not name. It holds 8 reactions and 2 genes.
The model file names no subsystems; reactions are grouped by the subsystem or pathway that their identifiers have in BiGG, VMH, KEGG or MetaCyc, so a group may be only a fragment of its pathway.

1. Carboxymycobactin secretion  to periplasm (CMCBTFtpp)
   Carboxymycobactin T (R=8 carbon, final carbon is carboxyl group) [cytosol] + H+ [periplasm] -> Carboxymycobactin T (R=8 carbon, final carbon is carboxyl group) [periplasm] + H+ [cytosol]

2. Carboxymycobactin secretion  to extracellular (CMCBTFtex)
   Carboxymycobactin T (R=8 carbon, final carbon is carboxyl group) [periplasm] + H+ [periplasm] -> Carboxymycobactin T (R=8 carbon, final carbon is carboxyl group) [extracellular space] + H+ [cytosol]

3. Iron transport from ferric dicitrate via ABC system  periplasm (FE3DCIT2abcpp)
   ATP [cytosol] + Fe(III)dicitrate [periplasm] + H2O [cytosol] -> ADP [cytosol] + Fe(III)dicitrate [cytosol] + H+ [cytosol] + Phosphate [cytosol]
   Genes: k141_1643_93

4. Ferric dicitrate chelation (FE3DCITCH)
   2 Citrate + Iron (Fe3+) <-> Fe(III)dicitrate  (cytosol)
   Genes: none (spontaneous)

5. Ferrypioverdine  Pputida specific  Ton dependent transport (FE3PYOVD2tonex)
   Ferrypyoverdine P putida KT2440 specific [extracellular space] + H+ [periplasm] -> Ferrypyoverdine P putida KT2440 specific [periplasm] + H+ [cytosol]

6. Ferrypyoverdine  dissociation reduction  Pputida specific (FE3PYOVDDR2)
   2 Ferrypyoverdine P putida KT2440 specific + Reduced pyrroloquinoline-quinone <-> 2 Fe2+ + 2 H+ + Pyrroloquinoline-quinone + 2 Pyoverdine P putida specific  (periplasm)

7. Pyoverdine export system (PYOVD2tex)
   ATP [cytosol] + H2O [cytosol] + Pyoverdine P putida specific [periplasm] -> ADP [cytosol] + H+ [cytosol] + Phosphate [cytosol] + Pyoverdine P putida specific [extracellular space]
   Genes: k141_1527_24

8. Ferripyoverdine complex formation  P putida KT2440 specific (FE3PYOVDL2)
   Iron (Fe3+) + Pyoverdine P putida specific <-> Ferrypyoverdine P putida KT2440 specific  (extracellular space)
   Genes: none (spontaneous)

Genes: k141_1643_93, k141_1527_24